Methane metabolism in an organism or community that the file does not name
Subsystem of model_synecho (BioSystemsUM/biomeneco), a genome-scale metabolic model of an organism or community that the file does not name. It holds 22 reactions and 23 genes.

- 2-Phospho-D-glycerate ⇌ Phosphoenolpyruvate + H2O in the cytoplasmic. 2-Phospho-D-glycerate <=> Phosphoenolpyruvate + H2O (EC 4.2.1.11), encoded by WP_010874230.1. KEGG R00658.
- Orthophosphate + Oxaloacetate ⇌ Phosphoenolpyruvate + CO2 + H2O + H+ in the cytoplasmic. Orthophosphate + Oxaloacetate <=> H2O + Phosphoenolpyruvate + CO2 (EC 4.1.1.31), encoded by WP_010873013.1. KEGG R00345.
- ATP + H2O + Pyruvate → Phosphoenolpyruvate + AMP + Orthophosphate + 2 H+ in the cytoplasmic. ATP + H2O + Pyruvate => Orthophosphate + AMP + Phosphoenolpyruvate + 2 H+ (EC 2.7.9.2), encoded by WP_010873895.1. KEGG R00199.
- Acetate + CoA + ATP → Diphosphate + AMP + Acetyl-CoA in the cytoplasmic. ATP + Acetate + CoA => AMP + Diphosphate + Acetyl-CoA (EC 6.2.1.1), encoded by WP_010873726.1. KEGG R00235.
- Orthophosphate + Acetyl-CoA ⇌ CoA + H+ + Acetyl phosphate in the cytoplasmic. Acetyl-CoA + Orthophosphate <=> CoA + Acetyl phosphate (EC 2.3.1.8), encoded by WP_010872337.1. KEGG R00230.
- Acetate + ATP ⇌ ADP + Acetyl phosphate in the cytoplasmic. ATP + Acetate <=> ADP + Acetyl phosphate (EC 2.7.2.15, 2.7.2.1), encoded by WP_010871817.1. KEGG R00315.
- Coenzyme B + 2 Reduced ferredoxin + Coenzyme M + 2 H+ ⇌ 2 Oxidized ferredoxin + Coenzyme M 7-mercaptoheptanoylthreonine-phosphate heterodisulfide + 2 Hydrogen in the cytoplasmic. Coenzyme B + Coenzyme M + 2 Reduced ferredoxin + 2 H+ <=> Coenzyme M 7-mercaptoheptanoylthreonine-phosphate heterodisulfide + 2 Oxidized ferredoxin + 2 Hydrogen (EC 1.8.98.5), encoded by WP_010873647.1. KEGG R11943.
- Coenzyme B + 2 Reduced ferredoxin + 2 CO2 + Coenzyme M + 2 H+ ⇌ 2 Oxidized ferredoxin + Coenzyme M 7-mercaptoheptanoylthreonine-phosphate heterodisulfide + 2 Formate in the cytoplasmic. Coenzyme B + Coenzyme M + 2 Reduced ferredoxin + 2 CO2 + 2 H+ <=> Coenzyme M 7-mercaptoheptanoylthreonine-phosphate heterodisulfide + 2 Oxidized ferredoxin + 2 Formate (EC 1.8.98.6), encoded by WP_010873647.1. KEGG R11944.
- S-Formylglutathione + H2O ⇌ Glutathione + H+ + Formate in the cytoplasmic. S-Formylglutathione + H2O <=> Formate + Glutathione (EC 3.1.2.12), encoded by WP_010871792.1. KEGG R00527.
- Formaldehyde + Glutathione ⇌ S-(Hydroxymethyl)glutathione in the cytoplasmic. Glutathione + Formaldehyde <=> S-(Hydroxymethyl)glutathione (EC 4.4.1.22), no gene assigned. KEGG R06982.
- NAD+ + S-(Hydroxymethyl)glutathione ⇌ S-Formylglutathione + NADH + H+ in the cytoplasmic. S-(Hydroxymethyl)glutathione + NAD+ <=> S-Formylglutathione + NADH + H+ (EC 1.1.1.284), encoded by WP_010871793.1. KEGG R06983.
- (2R)-O-Phospho-3-sulfolactate + H2O → (2R)-3-Sulfolactate + Orthophosphate + H+ in the cytoplasmic. (2R)-O-Phospho-3-sulfolactate + H2O => (2R)-3-Sulfolactate + Orthophosphate (EC 3.1.3.71), encoded by WP_010872535.1. KEGG R05789.
- (2R)-3-Sulfolactate + NAD+ ⇌ 3-Sulfopyruvate + NADH + H+ in the cytoplasmic. (2R)-3-Sulfolactate + NAD+ <=> 3-Sulfopyruvate + NADH + H+ (EC 1.1.1.37, 1.1.1.337), encoded by WP_010873697.1. KEGG R07136.
- 2-Phospho-D-glycerate ⇌ 3-Phospho-D-glycerate in the cytoplasmic. 2-Phospho-D-glycerate <=> 3-Phospho-D-glycerate (EC 5.4.2.12, 5.4.2.11), encoded by WP_010873233.1. KEGG R01518.
- NAD+ + 3-Phospho-D-glycerate ⇌ 3-Phosphonooxypyruvate + NADH + H+ in the cytoplasmic. 3-Phospho-D-glycerate + NAD+ <=> 3-Phosphonooxypyruvate + NADH + H+ (EC 1.1.1.95), encoded by WP_010872684.1 or WP_010872507.1. KEGG R01513.
- 5-Amino-6-(1-D-ribitylamino)uracil + S-Adenosyl-L-methionine + L-Tyrosine ⇌ L-Methionine + 5'-Deoxyadenosine + Iminoglycine + 5-Amino-5-(4-hydroxybenzyl)-6-(D-ribitylimino)-5,6-dihydrouracil + H+ in the cytoplasmic. 5-Amino-6-(1-D-ribitylamino)uracil + L-Tyrosine + S-Adenosyl-L-methionine <=> 5-Amino-5-(4-hydroxybenzyl)-6-(D-ribitylimino)-5,6-dihydrouracil + Iminoglycine + L-Methionine + 5'-Deoxyadenosine (EC 2.5.1.147), encoded by WP_010871456.1. KEGG R12161.
- 5-Amino-5-(4-hydroxybenzyl)-6-(D-ribitylimino)-5,6-dihydrouracil + S-Adenosyl-L-methionine ⇌ L-Methionine + 5'-Deoxyadenosine + Ammonia + 7,8-Didemethyl-8-hydroxy-5-deazariboflavin in the cytoplasmic. 5-Amino-5-(4-hydroxybenzyl)-6-(D-ribitylimino)-5,6-dihydrouracil + S-Adenosyl-L-methionine <=> 7,8-Didemethyl-8-hydroxy-5-deazariboflavin + Ammonia + L-Methionine + 5'-Deoxyadenosine (EC 4.3.1.32), encoded by WP_010871846.1. KEGG R12162.
- L-Serine + 5,6,7,8-Tetrahydromethanopterin ⇌ Glycine + 5,10-Methylenetetrahydromethanopterin + H2O in the cytoplasmic. L-Serine + 5,6,7,8-Tetrahydromethanopterin <=> 5,10-Methylenetetrahydromethanopterin + Glycine + H2O (EC 2.1.2.1), encoded by WP_010871753.1. KEGG R09099.
- 5,10-Methylenetetrahydrofolate + Glycine + H2O ⇌ L-Serine + Tetrahydrofolate in the cytoplasmic. 5,10-Methylenetetrahydrofolate + Glycine + H2O <=> Tetrahydrofolate + L-Serine (EC 2.1.2.1), encoded by WP_010871753.1. KEGG R00945.
- ATP + H+ + D-Fructose 6-phosphate ⇌ ADP + D-Fructose 1,6-bisphosphate in the cytoplasmic. ATP + D-Fructose 6-phosphate <=> ADP + D-Fructose 1,6-bisphosphate (EC 2.7.1.11), encoded by WP_010871475.1 or WP_010873994.1. KEGG R00756.
- D-Fructose 1,6-bisphosphate + H2O ⇌ Orthophosphate + H+ + D-Fructose 6-phosphate in the cytoplasmic. D-Fructose 1,6-bisphosphate + H2O <=> D-Fructose 6-phosphate + Orthophosphate (EC 3.1.3.11), encoded by WP_010873039.1 or WP_010872613.1. KEGG R00762.
- D-Fructose 1,6-bisphosphate ⇌ D-Glyceraldehyde 3-phosphate + Glycerone phosphate + H+ in the cytoplasmic. D-Fructose 1,6-bisphosphate <=> Glycerone phosphate + D-Glyceraldehyde 3-phosphate (EC 4.1.2.13), encoded by WP_010873412.1 or WP_010873024.1. KEGG R01068.